One subsystem of Hyphomicrobium-nitrativorans (paromita98/RECONSTRUCTION-OF-GENOME-SCALE-METABOLIC-MODEL), a genome-scale metabolic model of Hyphomicrobium nitrativorans: 16 reactions and 5 genes.

1. ATP phosphohydrolase (protein-secreting), EC 7.1.2.2, 3.6.3.14
   H2O + ATP → H+ + ADP + Phosphate  (cytosol)
   Genes: NC_022997_1_518634_520154 or NC_022997_1_2006866_2005238 or NC_022997_1_491681_490935 or NC_022997_1_75925_74909
   KEGG R00086; MetaNetX MNXR96131

2. UTP phosphohydrolase, EC 3.6.1.15
   H2O + UTP → H+ + Phosphate + UDP  (cytosol)
   KEGG R00159; MetaNetX MNXR101933

3. GTP phosphohydrolase (vesicle-releasing), EC 3.6.1.15
   H2O + GTP → H+ + Phosphate + GDP  (cytosol)
   KEGG R00335; MetaNetX MNXR102043

4. UTP:ammonia ligase(ADP-forming), EC 6.3.4.2
   NH3 + ATP + UTP → 2 H+ + ADP + Phosphate + CTP  (cytosol)
   Genes: NC_022997_1_1732153_1730531
   KEGG R00571; MetaNetX MNXR96944

5. CTP phosphohydrolase, EC 3.6.1.15
   H2O + CTP → H+ + Phosphate + CDP  (cytosol)
   KEGG R00569; MetaNetX MNXR102045

6. UTP:L-glutamine amido-ligase (ADP-forming), EC 6.3.4.2
   H2O + ATP + L-Glutamine + UTP → 2 H+ + ADP + Phosphate + L-Glutamate + CTP  (cytosol)
   Genes: NC_022997_1_1732153_1730531
   KEGG R00573; MetaNetX MNXR96945

7. Thiamin diphosphate phosphohydrolase, EC 3.6.1.15
   H2O + TPP → 2 H+ + Phosphate + Thiamine phosphate  (cytosol)
   KEGG R00615; MetaNetX MNXR104756

8. ITP phosphohydrolase, EC 3.6.1.15
   H2O + ITP → H+ + Phosphate + IDP  (cytosol)
   KEGG R00719; MetaNetX MNXR100892

9. NTP phosphohydrolase, EC 3.6.1.15
   H2O + NTP → H+ + Phosphate + NDP  (cytosol)
   KEGG R02319; MetaNetX MNXR107440

10. dUTP nucleotidohydrolase, EC 3.6.1.15
   H2O + dUTP → H+ + Phosphate + dUDP  (cytosol)
   KEGG R02330; MetaNetX MNXR102047

11. nucleoside-triphosphatase (dITP), EC 3.6.1.15
   H2O + dITP → H+ + Phosphate + dIDP  (cytosol)

12. nucleoside-triphosphatase (XTP), EC 3.6.1.15
   H2O + XTP → H+ + Phosphate + XDP  (cytosol)
   MetaNetX MNXR102041

13. nucleoside triphosphate phosphohydrolase, EC 3.6.1.15
   H2O + dGTP → H+ + Phosphate + dGDP  (cytosol)
   MetaNetX MNXR102044

14. nucleoside triphosphate phosphohydrolase, EC 3.6.1.15
   H2O + dATP → H+ + Phosphate + dADP  (cytosol)
   MetaNetX MNXR102042

15. nucleoside triphosphate phosphohydrolase, EC 3.6.1.15
   H2O + dCTP → H+ + Phosphate + dCDP  (cytosol)
   MetaNetX MNXR102046

16. NUCLEOSIDE-TRIPHOSPHATASE-RXN, EC 3.6.1.15
   H2O + TTP → H+ + Phosphate + dTDP  (cytosol)

Subsystem: UTP and CTP dephosphorylation I